Gut microbiome atlas model msp_0956: Galactose metabolism
Organism: Fusobacterium sp. clos 1 1 (metagenomic species pangenome msp_0956)
9 reactions.
The model file names no subsystems; reactions are grouped by the subsystem or pathway that their identifiers have in BiGG, VMH, KEGG or MetaCyc, so a group may be only a fragment of its pathway.

reaction | equation | compartment | EC | gene rule | PMID
rxn00214: UDPglucose 4-epimerase | UDP-glucose <-> UDP-galactose | cytosol | 5.1.3.2 | - | -
rxn00701: UDPglucose:alpha-D-galactose-1-phosphate uridylyltransferase | UDP-glucose + D-Galactose 1-phosphate <-> UDP-galactose + Glucose-1-phosphate | cytosol | 2.7.7.12 | - | -
rxn00808: ATP:D-galactose 1-phosphotransferase | ATP + Galactose -> ADP + D-Galactose 1-phosphate | cytosol | 2.7.1.6 | - | -
rxn02314: ATP:D-tagatose-6-phosphate 1-phosphotransferase | ATP + D-Tagatose 6-phosphate -> ADP + D-Tagatose 1,6-biphosphate | cytosol | 2.7.1.11, 2.7.1.144, 2.7.1.145, 2.7.1.56 | - | -
rxn00787: D-Tagatose 1,6-bisphosphate triosephosphate lyase | D-Tagatose 1,6-biphosphate <-> Glycerone-phosphate + Glyceraldehyde3-phosphate | cytosol | 4.1.2.40 | - | -
rxn02317: ITP:D-Tagatose 6-phosphate 1-phosphotransferase | ITP + D-Tagatose 6-phosphate <-> IDP + D-Tagatose 1,6-biphosphate | cytosol | 2.7.1.11 | - | -
rxn02315: CTP:D-Tagatose 6-phosphate 1-phosphotransferase | CTP + D-Tagatose 6-phosphate -> CDP + D-Tagatose 1,6-biphosphate | cytosol | 2.7.1.11 | - | -
rxn02316: UTP:D-Tagatose 6-phosphate 1-phosphotransferase | UTP + D-Tagatose 6-phosphate -> UDP + D-Tagatose 1,6-biphosphate | cytosol | 2.7.1.11 | - | -
rxn06934: Protein-N(pai)-phosphohistidine:sugar N(pai)-phosphotransferase | H+ + Dulcose + Protein N-pros-phosphohistidine -> Galactitol 1-phosphate + Protein histidine | cytosol | 2.7.1.69 | - | -